AGORA 1.03 Prevotella salivae DSM 15606, a genome-scale metabolic model of Prevotella salivae DSM 15606: subsystems with one or two reactions

Aminobenzoate degradation
- 4-nitrophenyl phosphate(2-) + H2O => H+ + phosphate + 4-Hydroxynitrobenzene, p-Nitrophenol in the cytosol. 4-Nitrophenyl phosphate phosphohydrolase, encoded by 888832.3.peg.880 or 888832.3.peg.946.

Tropane, piperidine and pyridine alkaloid biosynthesis
- L-allysine => H2O + H+ + 1-piperideine-6-carboxylate in the cytosol. 2-Aminoadipate 6-semialdehyde (EC 1.2.1.31, 1.4.1.18), no gene assigned.

Glutathione metabolism
- L-cysteinylglycine + H2O => L-cysteine + Glycine in the cytosol. Alanyl Aminopeptidase (Cys-Gly) (EC 3.4.11.1, 3.4.11.2, 3.4.11.23), encoded by 888832.3.peg.1432 or 888832.3.peg.2102 or 888832.3.peg.2373 or 888832.3.peg.358.
- 2 Reduced glutathione + Hydrogen peroxide => Oxidized glutathione + 2 H2O in the cytosol. Glutathione Peroxidase, encoded by 888832.3.peg.2503.

beta-Alanine metabolism
- L-aspartate(1-) + H+ => beta-alanine + CO2 in the cytosol. Aspartate 1-Decarboxylase (EC 4.1.1.11, 4.1.1.15), encoded by 888832.3.peg.2339.

Nitrogen metabolism
- Carbamate + 2 H+ <=> CO2 + Ammonium in the cytosol. carbamate hydro-lyase, no gene assigned.
- 2 H+ [extracellular space] + 3 Menaquinol 8 [cytosol] + Nitrite [extracellular space] => 2 H2O [extracellular space] + 3 Menaquinone 8 [cytosol] + Ammonium [extracellular space]. Ammonia-forming cytochrome c nitrite reductase, periplasmic (Menaquinol), encoded by HMPREF9420_0710 and HMPREF9420_0711 and HMPREF9420_0712 and HMPREF9420_0713.

Heme synthesis
- Coproporphyrinogen III + 2 H+ + O2 => 2 CO2 + 2 H2O + Protoporphyrinogen IX in the cytosol. Coproporphyrinogen Oxidase (O2 Required) (EC 1.3.3.3), encoded by 888832.3.peg.2403.
- 3 O2 + 2 Protoporphyrinogen IX => 6 H2O + 2 Protoporphyrin in the cytosol. protoporphyrin hydrolase, encoded by 888832.3.peg.939.

Cholesterol metabolism
- Dimethylallyl diphosphate + Isopentenyl diphosphate => Geranyl diphosphate + Diphosphate in the cytosol. Dimethylallyltranstransferase (EC 2.5.1.1), encoded by 888832.3.peg.112 or 888832.3.peg.786.
- Geranyl diphosphate + Isopentenyl diphosphate => Farnesyl diphosphate + Diphosphate in the cytosol. Geranyltranstransferase (EC 2.5.1.10), encoded by 888832.3.peg.112 or 888832.3.peg.786.

Nucleotide sugar metabolism
- dTTP + D-Glucose 1-phosphate + H+ => dTDP-glucose(2-) + Diphosphate in the cytosol. Glucose-1-Phosphate Thymidylyltransferase (EC 2.7.7.24), encoded by 888832.3.peg.2532.
- dTDP-glucose(2-) => dTDP-4-dehydro-6-deoxy-alpha-D-glucose(2-) + H2O in the cytosol. DTDPglucose 4, 6-Dehydratase (EC 4.2.1.46), encoded by 888832.3.peg.84.

Urea cycle
- L-Glutamate 5-semialdehyde => 1-Pyrroline-5-carboxylate + H2O + H+ in the cytosol. L-Glutamate 5-Semialdehyde Dehydratase (Spontaneous), no gene assigned.

tRNA Charging
- ATP + L-glutamate(1-) + tRNA (Glu) => AMP + L-Glutamyl-tRNA(Glu) + Diphosphate in the cytosol. Glutamyl-tRNA synthetase (EC 6.1.1, 6.1.1.17, 6.1.1.24), encoded by 888832.3.peg.418.

Tetrahydrobiopterin metabolism
- GTP + H2O => 7,8-dihydroneopterin 3-triphosphate(4-) + Formate + H+ in the cytosol. GTP Cyclohydrolase I (EC 3.5.4.16), encoded by 888832.3.peg.336.

Miscellaneous
- CO2 + H2O <=> H+ + Bicarbonate in the cytosol. Carboxylic Acid Dissociation, encoded by 888832.3.peg.587.

Histidine metabolism
- 2-Oxoglutarate + L-Histidinol phosphate <=> L-glutamate(1-) + 3-(Imidazol-4-yl)-2-oxopropyl phosphate in the cytosol. Histidinol-phosphate aminotransferase (EC 2.6.1.9), encoded by 888832.3.peg.2281.

Glyoxylate and dicarboxylate metabolism
- 2-phosphonatoglycolate(3-) + H2O => glycolate + phosphate in the cytosol. Phosphoglycolate Phosphatase (EC 3.1.3.18), encoded by 888832.3.peg.2489.

ROS detoxification
- 2 H+ + 2 superoxide => Hydrogen peroxide + O2 in the cytosol. Superoxide Dismutase (EC 1.15.1.1), encoded by 888832.3.peg.771.
- Hydrogen peroxide + Reduced thioredoxin => 2 H2O + Oxidized thioredoxin in the cytosol. hydrogen peroxide reductase (thioredoxin) (EC 1.11.1.15, 1.11.1.16), encoded by 888832.3.peg.175 or 888832.3.peg.282.

Sulfur metabolism
- H+ + NADPH + Oxidized thioredoxin <=> NADP+ + Reduced thioredoxin in the cytosol. Thioredoxin reductase (EC 1.8.1.9), encoded by 888832.3.peg.1421.

Unassigned
- ATP + D-glycerate => 3-Phospho-D-glycerate + ADP + H+ in the cytosol. ATP:(R)-Glycerate 3-Phosphotransferase Ec:2.7.1.31, encoded by 888832.3.peg.1472.